# Pantothenate and CoA biosynthesis - Treponema pallidum Fribourg-Blanc
KEGG pathway tpb00770
Organism: Treponema pallidum Fribourg-Blanc (Prokaryotes > Bacteria > Spirochaetota > Treponema)
Projected from a reference pathway through KEGG orthologs, so not all of it need apply to this organism.
Class: Metabolism > Metabolism of cofactors and vitamins

[Coenzyme A biosynthesis, pantothenate => CoA (module M00120, partly present)]
Step 1: Pantothenate => D-4'-Phosphopantothenate. ATP + Pantothenate <=> ADP + D-4'-Phosphopantothenate (R03018, EC 2.7.1.33). Catalysed by type III pantothenate kinase: TPFB_0431.
Step 2: D-4'-Phosphopantothenate => (R)-4'-Phosphopantothenoyl-L-cysteine. Reaction R04230 or R04231. No gene is listed for this step.
Step 3: (R)-4'-Phosphopantothenoyl-L-cysteine => Pantetheine 4'-phosphate. Reaction R03269. No gene is listed for this step.
Step 4: Pantetheine 4'-phosphate <=> Dephospho-CoA. ATP + Pantetheine 4'-phosphate <=> Diphosphate + Dephospho-CoA (R03035, EC 2.7.7.3). Catalysed by pantetheine-phosphate adenylyltransferase: coaD (TPFB_0283).
Step 5: Dephospho-CoA => CoA. ATP + Dephospho-CoA <=> ADP + CoA (R00130, EC 2.7.1.24). Catalysed by dephospho-CoA kinase: coaE (TPFB_0296).

[Further reactions]
  CoA + Apo-[acyl-carrier protein] => Acyl-carrier protein + Adenosine 3',5'-bisphosphate. CoA + Apo-[acyl-carrier protein] <=> Adenosine 3',5'-bisphosphate + Acyl-carrier protein (R01625, EC 2.7.8.7). Catalysed by holo-[acyl-carrier protein] synthase: acpS (TPFB_0828).
  Pantetheine => Pantetheine 4'-phosphate. ATP + Pantetheine <=> ADP + Pantetheine 4'-phosphate (R02971, EC 2.7.1.33). Catalysed by type III pantothenate kinase: TPFB_0431.
  N-((R)-Pantothenoyl)-L-cysteine => (R)-4'-Phosphopantothenoyl-L-cysteine. ATP + N-((R)-Pantothenoyl)-L-cysteine <=> ADP + (R)-4'-Phosphopantothenoyl-L-cysteine (R04391, EC 2.7.1.33). Catalysed by type III pantothenate kinase: TPFB_0431.
